Rectum.out.p_ctg.gfa.seq.fa.len.circular.fa.192 (ParkinsonLab/ChickenGIT_modeling): 1,3-propanediol biosynthesis (engineered)
Organism: an organism or community that the file does not name
4 reactions and 1 gene.

reaction | equation | compartment | EC | gene rule | PMID
D-fructose-1,6-bisphosphate D-glyceraldehyde-3-phosphate-lyase (glycerone-phosphate-forming) | D-fructose-1,6-bisphosphate ⇌ Glyceraldehyde3-phosphate + Glycerone-phosphate | cytosol | 4.1.2.13, 4.1.2.7 | Rectum_out_p_ctg_gfa_seq_fa_len_circular_11174_12004 | -
Sedoheptulose 1,7-bisphosphate D-glyceraldehyde-3-phosphate-lyase | Sedoheptulose 1,7-bisphosphate ⇌ D-Erythrose4-phosphate + Glycerone-phosphate | cytosol | 4.1.2.13, 4.1.2.7 | Rectum_out_p_ctg_gfa_seq_fa_len_circular_11174_12004 | -
D-Fructose 1-phosphate D-glyceraldehyde-3-phosphate-lyase | D-fructose-1-phosphate ⇌ D-Glyceraldehyde + Glycerone-phosphate | cytosol | 4.1.2.13, 4.1.2.7 | Rectum_out_p_ctg_gfa_seq_fa_len_circular_11174_12004 | -
beta-D-fructose-1,6-bisphosphate D-glyceraldehyde-3-phosphate-lyase (glycerone-phosphate-forming) | 1,6-di-O-phosphonato-beta-D-fructofuranose ⇌ Glyceraldehyde3-phosphate + Glycerone-phosphate | cytosol | 4.1.2.13, 4.1.2.7 | Rectum_out_p_ctg_gfa_seq_fa_len_circular_11174_12004 | -